Organism: Homo sapiens
Category: Metabolic

Steps:
1. NADH + Dihydroxyacetone phosphate + Hydrogen Ion => NAD + Glycerol 3-phosphate; catalysed by Glycerol-3-phosphate dehydrogenase [NAD(+)], cytoplasmic (GPD1)
2. Decanoyl-CoA + Glycerol 3-phosphate => Coenzyme A + LPA(10:0/0:0); catalysed by Glycerol-3-phosphate acyltransferase 1, mitochondrial (GPAM)
3. LPA(10:0/0:0) + Isodocosanoyl-CoA => Coenzyme A + PA(10:0/i-22:0); catalysed by 1-acyl-sn-glycerol-3-phosphate acyltransferase alpha (AGPAT1)
4. Water + PA(10:0/i-22:0) => DG(10:0/i-22:0/0:0) + Phosphate; catalysed by Phosphatidate phosphatase LPIN1 (LPIN1)
5. Lauroyl-CoA + DG(10:0/i-22:0/0:0) => Coenzyme A + TG(10:0/i-22:0/12:0); catalysed by Diacylglycerol O-acyltransferase 1 (DGAT1)

Linked pathways:
Glycolysis via Dihydroxyacetone phosphate

Proteins:
Glycerol-3-phosphate acyltransferase 1, mitochondrial (GPAM, Q9HCL2); Glycerol-3-phosphate dehydrogenase [NAD(+)], cytoplasmic (GPD1, P21695); 1-acyl-sn-glycerol-3-phosphate acyltransferase alpha (AGPAT1, Q99943); Diacylglycerol O-acyltransferase 1 (DGAT1, O75907); Phosphatidate phosphatase LPIN1 (LPIN1, Q14693)

Metabolites:
Coenzyme A; DG(10:0/i-22:0/0:0); Decanoyl-CoA; Dihydroxyacetone phosphate; Glycerol 3-phosphate; Hydrogen Ion; Isodocosanoyl-CoA; LPA(10:0/0:0); Lauroyl-CoA; NAD; NADH; PA(10:0/i-22:0); Phosphate; TG(10:0/i-22:0/12:0); Water

Description:
A triglyceride (TG, triacylglycerol, TAG, or triacylglyceride) is an ester derived from glycerol and three fatty acids. Triglycerides are the main constituents of body fat in humans and other animals, as well as vegetable fat. They are also present in the blood to enable the bidirectional transference of adipose fat and blood glucose from the liver, and are a major component of human skin oils. (Wikipedia) De novo biosynthesis of triglycerides is also known as the phosphatidic acid pathway, and it is mainly associated with the liver and adipose tissue. All membrane-localized enzymes are coloured dark green in the image. First, dihydroxyacetone phosphate (or glycerone phosphate) from glycolysis is used by the cytosolic enzyme glycerol-3-phosphate dehydrogenase [NAD(+)] to synthesize sn-glycerol 3-phosphate. Second, the mitochondrial outer membrane enzyme glycerol-3-phosphate acyltransferase esterifies an acyl-group to the sn-1 position of sn-glycerol 3-phosphate to form 1-acyl-sn-glycerol 3-phosphate (lysophosphatidic acid or LPA). The next three steps are localized to the endoplasmic reticulum membrane. The enzyme 1-acyl-sn-glycerol-3-phosphate acyltransferase converts LPA into phosphatidic acid (1,2-diacyl-sn-glycerol 3-phosphate) by esterifying an acyl-group to the sn-2 position of the glycerol backbone. Next, magnesium-dependent phosphatidate phosphatase catalyzes the conversion of phosphatidic acid into diacylglycerol. Last, the enzyme diacylglycerol O-acyltransferase synthesizes triacylglycerol from diacylglycerol and a fatty acyl-CoA.

References:
PMID 18238778, PMID 21873652, PMID 16214399, PMID 8944226, PMID 24549054, PMID 7772607, PMID 14702039, PMID 17974005

Pathway: De Novo Triacylglycerol Biosynthesis TG(10:0/i-22:0/12:0) (SMP0032352, PW033251)